One subsystem of iMM1415 (ImNotaGit/MTA), a genome-scale metabolic model of Mus musculus: 5 reactions and 72 genes (part 1 of 3).

1. ATP synthase (four protons for one ATP), EC 3.6.3.14
   4 H+ [cytosol] + ADP C10H12N5O10P2 [mitochondrion] + Phosphate [mitochondrion] → ATP C10H12N5O13P3 [mitochondrion] + 3 H+ [mitochondrion] + H2O [mitochondrion]
   Genes: ((Atp5f1a and Atp5f1c and Atp5f1d and Atp5f1b and 514) or (Atp5f1d and Atp5f1b and Atp5f1a and Atp5f1c and 514) or (Atp5f1d and Atp5f1a and Atp5f1b and Atp5f1c and 514) or (Atp5f1d and Atp5f1c and Atp5f1b and Atp5f1a and 514) or (Atp5f1d and Atp5f1c and Atp5f1a and 514 and Atp5f1b) or (Atp5f1d and 514 and Atp5f1b and Atp5f1a and Atp5f1c) or (Atp5f1d and Atp5f1c and Atp5f1a and Atp5f1b and 514) or (Atp5f1d and Atp5f1c and 514 and Atp5f1b and Atp5f1a) or (Atp5f1d and Atp5f1b and Atp5f1a and Atp5f1c and 514) or (Atp5f1a and Atp5f1d and 514 and Atp5f1b and Atp5f1c) or (Atp5f1d and Atp5f1a and Atp5f1b and Atp5f1c and 514) or (Atp5f1d and Atp5f1a and 514 and Atp5f1b and Atp5f1c) or (Atp5f1c and Atp5f1d and Atp5f1a and Atp5f1b and 514) or (Atp5f1d and Atp5f1a and Atp5f1c and Atp5f1b and 514) or (Atp5f1a and Atp5f1c and Atp5f1d and 514 and Atp5f1b) or (Atp5f1c and Atp5f1d and 514 and Atp5f1b and Atp5f1a) or (Atp5f1d and Atp5f1a and 514 and Atp5f1b and Atp5f1c) or (Atp5f1a and Atp5f1d and Atp5f1b and Atp5f1c and 514) or (Atp5f1d and Atp5f1a and 514 and Atp5f1b and Atp5f1c) or (Atp5f1c and Atp5f1d and Atp5f1a and 514 and Atp5f1b) or (Atp5f1d and 514 and Atp5f1b and Atp5f1a and Atp5f1c) or (Atp5f1c and Atp5f1d and Atp5f1b and Atp5f1a and 514) or (Atp5f1d and Atp5f1a and Atp5f1c and 514 and Atp5f1b) or (Atp5f1d and Atp5f1a and Atp5f1b and Atp5f1c and 514)) and ((Gm6822 and Nsf and 10476 and Atp5mf and Atp5pb and Atp5pf and Atp5mc3 and Atp5me) or (Nsf and Atp5pf and Atp5me and Atp5mc1 and Atp5pb and Gm6822 and 10476 and Atp5mf) or (Gm6822 and Nsf and Atp5mc1 and 10476 and Atp5pb and Atp5pf and Atp5mf and Atp5me) or (Gm6822 and Atp5mc3 and Nsf and 10476 and Atp5mf and Atp5pf and Atp5me and Atp5pb) or (Nsf and Atp5mf and Atp5pb and 10476 and Atp5me and Atp5mc1 and Gm6822 and Atp5pf) or (Gm6822 and Nsf and Atp5mc1 and Atp5pf and Atp5mf and 10476 and Atp5me and Atp5pb) or (Gm6822 and Gm10231 and Nsf and 10476 and Atp5mf and Atp5pb and Atp5pf and Atp5me) or (Atp5mc3 and Nsf and Atp5pf and Atp5pb and 10476 and Atp5me and Gm6822 and Atp5mf) or (Nsf and Atp5pb and 10476 and Atp5me and Gm6822 and Atp5pf and Atp5mc3 and Atp5mf) or (Gm6822 and Nsf and 10476 and Atp5pb and Atp5pf and Atp5mf and Atp5mc3 and Atp5me) or (Nsf and 10476 and Atp5pb and Atp5pf and Atp5me and Gm6822 and Atp5mf and Atp5mc3) or (Gm6822 and Nsf and 10476 and Atp5pb and Atp5mf and Atp5pf and Atp5me and Atp5mc1) or (Nsf and Atp5mf and 10476 and Atp5pb and Atp5me and Gm6822 and Gm10231 and Atp5pf) or (Nsf and 10476 and Atp5me and Atp5pb and Gm6822 and Atp5pf and Atp5mc3 and Atp5mf) or (Atp5mc3 and Nsf and 10476 and Atp5pf and Atp5me and Atp5pb and Gm6822 and Atp5mf) or (Gm6822 and 10476 and Nsf and Atp5mf and Gm10231 and Atp5me and Atp5pf and Atp5pb) or (Nsf and 10476 and Atp5pb and Atp5me and Gm6822 and Gm10231 and Atp5mf and Atp5pf) or (Atp5mc3 and Nsf and Atp5mf and 10476 and Atp5pf and Atp5me and Atp5pb and Gm6822) or (Gm6822 and Atp5mc3 and Nsf and 10476 and Atp5pf and Atp5mf and Atp5me and Atp5pb) or (Gm6822 and Gm10231 and Nsf and 10476 and Atp5mf and Atp5pb and Atp5pf and Atp5me) or (Gm6822 and Atp5mc3 and Nsf and 10476 and Atp5pf and Atp5mf and Atp5me and Atp5pb) or (Gm6822 and Nsf and Atp5mc1 and Atp5mf and Atp5pb and 10476 and Atp5pf and Atp5me) or (Gm6822 and Nsf and Atp5mc1 and 10476 and Atp5pb and Atp5pf and Atp5mf and Atp5me) or (Nsf and 10476 and Atp5pb and Atp5me and Gm6822 and Atp5mc3 and Atp5mf and Atp5pf) or (Nsf and 10476 and Atp5pf and Atp5me and Atp5pb and Gm6822 and Gm10231 and Atp5mf) or (Nsf and Atp5pb and Atp5mf and 10476 and Atp5me and Gm6822 and Atp5pf and Atp5mc3) or (Gm6822 and Nsf and Atp5mc1 and Atp5pf and 10476 and Atp5pb and Atp5mf and Atp5me) or (Nsf and Atp5mf and 10476 and Atp5pb and Atp5me and Gm6822 and Atp5mc3 and Atp5pf) or (Gm6822 and Atp5mc3 and Nsf and 10476 and Atp5pb and Atp5mf and Atp5pf and Atp5me) or (Nsf and Atp5mf and 10476 and Atp5pb and Atp5pf and Atp5me and Atp5mc3 and Gm6822) or (Gm6822 and Gm10231 and Nsf and 10476 and Atp5pb and Atp5pf and Atp5mf and Atp5me) or (Nsf and 10476 and Atp5pb and Atp5pf and Atp5me and Atp5mc1 and Gm6822 and Atp5mf) or (Nsf and Atp5pb and 10476 and Atp5me and Atp5mc1 and Gm6822 and Atp5pf and Atp5mf) or (Gm6822 and Gm10231 and Nsf and 10476 and Atp5pf and Atp5mf and Atp5me and Atp5pb) or (Gm6822 and Nsf and 10476 and Atp5mf and Atp5pb and Atp5pf and Atp5me and Atp5mc3) or (Nsf and Atp5mf and 10476 and Atp5me and Atp5pb and Gm6822 and Atp5mc3 and Atp5pf) or (Nsf and 10476 and Atp5me and Atp5pb and Gm6822 and Gm10231 and Atp5mf and Atp5pf) or (Gm6822 and Atp5mc3 and Nsf and 10476 and Atp5mf and Atp5pb and Atp5pf and Atp5me) or (Gm6822 and Nsf and 10476 and Atp5mc1 and Atp5pf and Atp5mf and Atp5me and Atp5pb) or (Gm6822 and Atp5mc3 and Nsf and 10476 and Atp5mf and Atp5pb and Atp5pf and Atp5me) or (Gm6822 and Gm10231 and Nsf and 10476 and Atp5pb and Atp5pf and Atp5mf and Atp5me) or (Gm6822 and Nsf and 10476 and Atp5mf and Atp5pb and Atp5pf and Atp5mc3 and Atp5me) or (Nsf and 10476 and Atp5pb and Atp5me and Atp5mc1 and Gm6822 and Atp5pf and Atp5mf) or (Nsf and Atp5pf and Atp5mf and 10476 and Atp5pb and Atp5me and Gm6822 and Atp5mc3) or (Nsf and Atp5mf and 10476 and Atp5me and Atp5mc1 and Atp5pb and Gm6822 and Atp5pf) or (Gm6822 and Nsf and 10476 and Atp5pf and Atp5mf and Atp5me and Atp5mc3 and Atp5pb) or (Gm6822 and Nsf and 10476 and Atp5mf and Atp5pf and Atp5me and Atp5mc1 and Atp5pb) or (Gm6822 and Nsf and 10476 and Atp5pb and Atp5pf and Atp5mf and Atp5me and Atp5mc3) or (Gm6822 and Nsf and 10476 and Atp5mf and Gm10231 and Atp5pb and Atp5pf and Atp5me) or (Gm6822 and Nsf and 10476 and Atp5pf and Atp5mf and Atp5mc3 and Atp5me and Atp5pb) or (Gm10231 and Nsf and Atp5mf and Atp5pb and 10476 and Atp5me and Gm6822 and Atp5pf) or (Gm6822 and Gm10231 and Nsf and 10476 and Atp5pf and Atp5mf and Atp5pb and Atp5me) or (Gm10231 and Nsf and Atp5pf and Atp5mf and 10476 and Atp5me and Atp5pb and Gm6822) or (Gm6822 and Nsf and 10476 and Atp5mf and Atp5pf and Atp5me and Atp5mc1 and Atp5pb) or (Gm6822 and Atp5mc3 and Nsf and 10476 and Atp5pf and Atp5pb and Atp5mf and Atp5me) or (Nsf and 10476 and Atp5me and Atp5mc1 and Atp5pb and Gm6822 and Atp5mf and Atp5pf) or (Gm6822 and Nsf and 10476 and Atp5pf and Atp5mf and Atp5pb and Atp5me and Atp5mc1) or (Gm10231 and Nsf and Atp5pf and 10476 and Atp5me and Atp5pb and Gm6822 and Atp5mf) or (Gm6822 and Nsf and 10476 and Atp5pb and Atp5pf and Atp5mf and Atp5me and Atp5mc3) or (Gm6822 and Nsf and 10476 and Atp5mf and Atp5pf and Atp5me and Atp5mc1 and Atp5pb) or (Gm6822 and Nsf and 10476 and Atp5mc1 and Atp5pb and Atp5mf and Atp5pf and Atp5me) or (Gm10231 and Nsf and Atp5mf and Atp5pb and 10476 and Atp5me and Gm6822 and Atp5pf) or (Gm6822 and Atp5mc3 and Nsf and 10476 and Atp5pb and Atp5pf and Atp5mf and Atp5me) or (Gm6822 and Nsf and 10476 and Atp5pf and Atp5mf and Atp5me and Atp5mc3 and Atp5pb) or (Atp5mc3 and Nsf and Atp5pb and 10476 and Atp5me and Gm6822 and Atp5mf and Atp5pf) or (Gm6822 and Nsf and 10476 and Atp5mc1 and Atp5mf and Atp5pf and Atp5me and Atp5pb) or (Gm6822 and Nsf and Atp5mc1 and Atp5mf and 10476 and Atp5pb and Atp5pf and Atp5me) or (Gm6822 and Nsf and 10476 and Atp5mc1 and Atp5mf and Atp5pb and Atp5pf and Atp5me) or (Gm6822 and Nsf and 10476 and Atp5mf and Gm10231 and Atp5pb and Atp5pf and Atp5me) or (Gm6822 and Gm10231 and Nsf and 10476 and Atp5pf and Atp5mf and Atp5me and Atp5pb) or (Gm6822 and Nsf and 10476 and Atp5mf and Atp5pb and Atp5pf and Atp5mc3 and Atp5me) or (Gm10231 and Nsf and Atp5mf and 10476 and Atp5pb and Atp5pf and Atp5me and Gm6822) or (Gm6822 and Nsf and 10476 and Atp5mc1 and Atp5pf and Atp5mf and Atp5me and Atp5pb) or (Gm6822 and Nsf and 10476 and Atp5pb and Atp5pf and Atp5mf and Atp5me and Atp5mc1) or (Gm6822 and Nsf and 10476 and Atp5mc1 and Atp5mf and Atp5pb and Atp5pf and Atp5me) or (Gm6822 and Nsf and 10476 and Atp5pf and Atp5mf and Atp5me and Atp5mc3 and Atp5pb) or (Nsf and 10476 and Atp5pb and Atp5me and Gm6822 and Gm10231 and Atp5mf and Atp5pf) or (Gm6822 and Nsf and 10476 and Atp5pf and Atp5pb and Atp5mf and Atp5me and Atp5mc3) or (Gm6822 and Nsf and 10476 and Atp5pf and Atp5mf and Gm10231 and Atp5me and Atp5pb) or (Atp5mc3 and Gm6822 and Nsf and Atp5mf and 10476 and Atp5me and Atp5pf and Atp5pb) or (Gm6822 and Nsf and Atp5mc1 and Atp5mf and 10476 and Atp5pf and Atp5me and Atp5pb) or (Gm6822 and Atp5mc3 and Nsf and 10476 and Atp5pf and Atp5mf and Atp5pb and Atp5me) or (Gm6822 and Atp5mc3 and Nsf and 10476 and Atp5mf and Atp5pf and Atp5me and Atp5pb) or (Nsf and Atp5mf and Atp5pb and 10476 and Atp5me and Gm6822 and Atp5mc3 and Atp5pf) or (Gm10231 and Nsf and 10476 and Atp5me and Atp5pb and Gm6822 and Atp5mf and Atp5pf) or (Gm10231 and Nsf and Atp5pb and 10476 and Atp5me and Gm6822 and Atp5mf and Atp5pf) or (Gm6822 and Nsf and Atp5mc1 and Atp5pb and 10476 and Atp5mf and Atp5pf and Atp5me) or (Gm6822 and Atp5mc3 and Nsf and 10476 and Atp5pb and Atp5mf and Atp5pf and Atp5me) or (Nsf and 10476 and Atp5me and Atp5mc3 and Atp5pb and Gm6822 and Atp5mf and Atp5pf) or (Gm6822 and Atp5mc3 and Nsf and 10476 and Atp5mf and Atp5pb and Atp5pf and Atp5me) or (Gm10231 and Nsf and Atp5pb and 10476 and Atp5me and Gm6822 and Atp5mf and Atp5pf) or (Gm10231 and Nsf and 10476 and Atp5pb and Atp5me and Gm6822 and Atp5mf and Atp5pf) or (Nsf and 10476 and Atp5pb and Atp5me and Atp5mc1 and Gm6822 and Atp5mf and Atp5pf) or (Nsf and Atp5mf and 10476 and Atp5me and Atp5pb and Gm6822 and Atp5mc3 and Atp5pf) or (Gm6822 and Atp5mc3 and Nsf and 10476 and Atp5mf and Atp5pf and Atp5me and Atp5pb) or (Gm6822 and Nsf and 10476 and Atp5pf and Atp5mf and Atp5pb and Atp5me and Atp5mc3) or (Nsf and Atp5pf and 10476 and Atp5me and Atp5pb and Gm6822 and Gm10231 and Atp5mf) or (Gm6822 and Nsf and 10476 and Atp5mf and Atp5mc3 and Atp5pf and Atp5me and Atp5pb) or (Gm6822 and Nsf and Atp5mc1 and Atp5pf and 10476 and Atp5mf and Atp5me and Atp5pb) or (Gm6822 and Gm10231 and Nsf and 10476 and Atp5mf and Atp5pf and Atp5me and Atp5pb) or (Gm6822 and Nsf and 10476 and Gm10231 and Atp5mf and Atp5pf and Atp5me and Atp5pb) or (Gm6822 and Atp5mc3 and Nsf and 10476 and Atp5pf and Atp5mf and Atp5me and Atp5pb) or (Atp5mc3 and Nsf and Atp5pb and Atp5pf and Atp5me and Gm6822 and 10476 and Atp5mf) or (Nsf and 10476 and Atp5pb and Atp5me and Gm6822 and Atp5pf and Atp5mc3 and Atp5mf) or (Nsf and Atp5mf and Atp5pb and 10476 and Atp5me and Atp5mc3 and Gm6822 and Atp5pf) or (Gm6822 and Nsf and 10476 and Atp5mc1 and Atp5pb and Atp5mf and Atp5pf and Atp5me) or (Gm6822 and Atp5mc3 and Nsf and 10476 and Atp5mf and Atp5pb and Atp5pf and Atp5me) or (Nsf and 10476 and Atp5pf and Atp5me and Atp5pb and Gm6822 and Atp5mf and Atp5mc3) or (Gm6822 and Nsf and Atp5mc1 and Atp5mf and 10476 and Atp5pf and Atp5me and Atp5pb) or (Gm6822 and Nsf and 10476 and Atp5mf and Atp5pb and Atp5pf and Atp5me and Atp5mc3) or (Gm6822 and Nsf and 10476 and Atp5pb and Atp5mf and Atp5pf and Atp5me and Atp5mc1) or (Gm6822 and Gm10231 and Nsf and 10476 and Atp5pb and Atp5pf and Atp5mf and Atp5me) or (Gm6822 and Atp5mc3 and Nsf and 10476 and Atp5pf and Atp5mf and Atp5me and Atp5pb) or (Nsf and Atp5pf and Atp5mf and 10476 and Atp5pb and Atp5me and Atp5mc3 and Gm6822) or (Gm6822 and Nsf and 10476 and Atp5mf and Gm10231 and Atp5pb and Atp5pf and Atp5me) or (Gm6822 and Gm10231 and Nsf and 10476 and Atp5mf and Atp5pb and Atp5pf and Atp5me) or (Gm6822 and Nsf and 10476 and Atp5pf and Atp5mf and Atp5pb and Atp5me and Atp5mc1) or (Nsf and Atp5pf and 10476 and Atp5pb and Atp5me and Atp5mc1 and Gm6822 and Atp5mf) or (Nsf and Atp5mf and Atp5pb and Atp5me and Gm6822 and 10476 and Atp5pf and Atp5mc3) or (Gm6822 and Nsf and 10476 and Atp5mf and Atp5pf and Atp5mc3 and Atp5me and Atp5pb) or (Gm6822 and Nsf and 10476 and Atp5pb and Atp5pf and Atp5mf and Atp5mc3 and Atp5me) or (Gm6822 and Nsf and 10476 and Atp5pb and Atp5mf and Atp5pf and Atp5me and Atp5mc1) or (Gm6822 and Nsf and 10476 and Atp5mf and Gm10231 and Atp5pb and Atp5pf and Atp5me) or (Nsf and 10476 and Atp5me and Atp5mc3 and Atp5pb and Gm6822 and Atp5mf and Atp5pf) or (Gm6822 and Nsf and 10476 and Atp5pb and Atp5mf and Gm10231 and Atp5pf and Atp5me) or (Nsf and Atp5mf and 10476 and Atp5pb and Atp5me and Gm6822 and Atp5mc3 and Atp5pf) or (Gm10231 and Nsf and Atp5pb and 10476 and Atp5pf and Atp5me and Gm6822 and Atp5mf) or (Gm6822 and Gm10231 and Nsf and Atp5pf and Atp5mf and 10476 and Atp5pb and Atp5me) or (Gm6822 and Nsf and 10476 and Atp5mf and Atp5pb and Atp5mc3 and Atp5pf and Atp5me) or (Gm6822 and Nsf and Atp5mc1 and Atp5pb and 10476 and Atp5pf and Atp5mf and Atp5me) or (Gm6822 and Nsf and 10476 and Atp5mf and Atp5pb and Atp5mc3 and Atp5pf and Atp5me) or (Gm6822 and Nsf and 10476 and Atp5pf and Atp5mf and Gm10231 and Atp5pb and Atp5me) or (Gm6822 and Nsf and Atp5mc1 and 10476 and Atp5pf and Atp5mf and Atp5me and Atp5pb) or (Gm6822 and Nsf and 10476 and Atp5mf and Atp5pf and Atp5me and Atp5mc1 and Atp5pb) or (Gm6822 and Nsf and 10476 and Atp5mf and Atp5pf and Atp5mc3 and Atp5me and Atp5pb) or (Nsf and 10476 and Atp5mc1 and Atp5me and Atp5pb and Gm6822 and Atp5mf and Atp5pf) or (Nsf and 10476 and Atp5me and Atp5pb and Gm6822 and Gm10231 and Atp5mf and Atp5pf) or (Gm6822 and Nsf and 10476 and Atp5mc1 and Atp5pf and Atp5mf and Atp5me and Atp5pb) or (Nsf and Atp5pb and 10476 and Atp5me and Atp5mc3 and Gm6822 and Atp5mf and Atp5pf) or (Gm6822 and Nsf and 10476 and Atp5pb and Atp5pf and Atp5mf and Atp5me and Atp5mc3) or (Gm6822 and Nsf and Atp5mc1 and Atp5mf and 10476 and Atp5pf and Atp5me and Atp5pb) or (Nsf and 10476 and Atp5me and Atp5pb and Gm6822 and Gm10231 and Atp5mf and Atp5pf) or (Nsf and Atp5pf and 10476 and Atp5pb and Atp5me and Gm6822 and Atp5mf and Atp5mc3) or (Gm6822 and Nsf and 10476 and Atp5pf and Atp5mf and Atp5pb and Atp5mc3 and Atp5me) or (Gm6822 and Nsf and 10476 and Atp5pf and Atp5mf and Atp5me and Atp5mc3 and Atp5pb) or (Gm6822 and Nsf and 10476 and Atp5pb and Gm10231 and Atp5mf and Atp5pf and Atp5me) or (Gm10231 and Nsf and 10476 and Atp5pf and Atp5me and Atp5pb and Gm6822 and Atp5mf) or (Gm6822 and Nsf and 10476 and Atp5pf and Atp5mf and Gm10231 and Atp5pb and Atp5me) or (Atp5mc3 and Nsf and 10476 and Atp5pb and Atp5pf and Atp5me and Gm6822 and Atp5mf) or (Gm10231 and Nsf and Atp5mf and 10476 and Atp5pb and Atp5me and Gm6822 and Atp5pf) or (Atp5mc3 and Nsf and 10476 and Atp5pb and Atp5me and Gm6822 and Atp5mf and Atp5pf) or (Nsf and Atp5mf and Atp5pb and 10476 and Atp5me and Atp5mc1 and Gm6822 and Atp5pf) or (Gm6822 and Nsf and 10476 and Atp5mf and Atp5pb and Atp5pf and Atp5me and Atp5mc1) or (Gm6822 and Nsf and Atp5mc1 and Atp5pb and Atp5mf and 10476 and Atp5pf and Atp5me) or (Nsf and Atp5pf and Atp5mf and 10476 and Atp5me and Atp5mc3 and Atp5pb and Gm6822) or (Gm10231 and Nsf and Atp5mf and Atp5pb and 10476 and Atp5me and Gm6822 and Atp5pf) or (Gm6822 and Nsf and Atp5pb and 10476 and Atp5pf and Atp5mf and Atp5mc3 and Atp5me) or (Nsf and 10476 and Atp5me and Atp5pb and Gm6822 and Atp5mc3 and Atp5mf and Atp5pf) or (Nsf and Atp5pf and Atp5pb and 10476 and Atp5me and Atp5mc1 and Gm6822 and Atp5mf) or (Nsf and Atp5mc1 and Atp5mf and Atp5me and Atp5pb and Gm6822 and 10476 and Atp5pf) or (Gm6822 and Nsf and 10476 and Atp5mf and Atp5pb and Atp5pf and Atp5me and Atp5mc1) or (Gm6822 and Atp5mc3 and Nsf and 10476 and Atp5mf and Atp5pf and Atp5me and Atp5pb) or (Gm6822 and Nsf and 10476 and Atp5mf and Atp5pb and Atp5pf and Atp5mc3 and Atp5me) or (Gm6822 and Nsf and 10476 and Atp5mc1 and Atp5mf and Atp5pb and Atp5pf and Atp5me) or (Nsf and Atp5mf and Atp5pb and 10476 and Atp5me and Atp5mc3 and Gm6822 and Atp5pf) or (Nsf and Atp5mf and Atp5pb and 10476 and Atp5me and Gm6822 and Gm10231 and Atp5pf) or (Gm10231 and Nsf and 10476 and Atp5pb and Atp5me and Gm6822 and Atp5mf and Atp5pf) or (Gm10231 and Nsf and Atp5mf and 10476 and Atp5me and Atp5pb and Gm6822 and Atp5pf) or (Gm6822 and Nsf and 10476 and Atp5mf and Atp5pf and Atp5me and Atp5mc3 and Atp5pb) or (Gm6822 and Atp5mc3 and Nsf and 10476 and Atp5mf and Atp5pf and Atp5me and Atp5pb) or (Nsf and Atp5mf and 10476 and Atp5me and Atp5pb and Gm6822 and Gm10231 and Atp5pf) or (Atp5mc3 and Nsf and Atp5pb and 10476 and Atp5me and Gm6822 and Atp5mf and Atp5pf) or (Nsf and Atp5pb and 10476 and Atp5me and Gm6822 and Atp5mc3 and Atp5mf and Atp5pf) or (Gm6822 and Nsf and 10476 and Atp5mf and Atp5pb and Atp5pf and Atp5me and Atp5mc3) or (Gm6822 and Nsf and Atp5mc1 and Atp5mf and 10476 and Atp5pb and Atp5pf and Atp5me) or (Gm10231 and Nsf and Atp5me and Atp5pb and Gm6822 and 10476 and Atp5pf and Atp5mf) or (Nsf and Atp5pb and 10476 and Atp5pf and Atp5me and Gm6822 and Gm10231 and Atp5mf) or (Nsf and 10476 and Atp5pb and Atp5me and Gm6822 and Atp5mf and Atp5mc3 and Atp5pf) or (Gm6822 and Nsf and 10476 and Atp5pb and Atp5pf and Atp5mf and Atp5me and Atp5mc3) or (Nsf and Atp5mf and 10476 and Atp5me and Atp5mc3 and Atp5pb and Gm6822 and Atp5pf) or (Gm6822 and Nsf and Atp5mc1 and Atp5mf and 10476 and Atp5pf and Atp5me and Atp5pb) or (Gm6822 and Nsf and Atp5mc1 and Atp5mf and Atp5pb and 10476 and Atp5pf and Atp5me) or (Nsf and 10476 and Atp5me and Atp5mc1 and Atp5pb and Gm6822 and Atp5mf and Atp5pf) or (Gm6822 and Nsf and 10476 and Atp5mf and Atp5pb and Atp5mc3 and Atp5pf and Atp5me) or (Atp5mc3 and Nsf and 10476 and Atp5pf and Atp5me and Atp5pb and Gm6822 and Atp5mf) or (Gm6822 and Nsf and 10476 and Atp5pb and Atp5mf and Atp5pf and Atp5me and Atp5mc3) or (Gm6822 and Nsf and 10476 and Atp5mc1 and Atp5mf and Atp5pb and Atp5pf and Atp5me) or (Nsf and 10476 and Atp5me and Atp5pb and Gm6822 and Atp5mf and Atp5mc3 and Atp5pf) or (Gm6822 and Gm10231 and Nsf and 10476 and Atp5mf and Atp5pb and Atp5pf and Atp5me) or (Gm6822 and Nsf and 10476 and Atp5mf and Atp5pf and Atp5mc3 and Atp5me and Atp5pb) or (Nsf and Atp5mf and Atp5pb and 10476 and Atp5me and Atp5mc3 and Gm6822 and Atp5pf) or (Gm6822 and Atp5mc3 and Nsf and 10476 and Atp5pb and Atp5mf and Atp5pf and Atp5me) or (Nsf and Atp5pb and 10476 and Atp5me and Gm6822 and Gm10231 and Atp5mf and Atp5pf) or (Gm6822 and Nsf and 10476 and Gm10231 and Atp5pb and Atp5pf and Atp5mf and Atp5me) or (Nsf and Atp5mf and 10476 and Atp5pf and Atp5me and Atp5pb and Gm6822 and Gm10231) or (Nsf and Atp5pf and Atp5mf and 10476 and Atp5me and Atp5mc1 and Atp5pb and Gm6822) or (Atp5mc3 and Nsf and Atp5pf and 10476 and Atp5pb and Atp5me and Gm6822 and Atp5mf) or (Nsf and Atp5mf and 10476 and Atp5pf and Atp5me and Atp5mc1 and Atp5pb and Gm6822) or (Gm6822 and Nsf and Atp5pb and 10476 and Atp5mf and Atp5pf and Atp5me and Atp5mc1) or (Nsf and Atp5mf and 10476 and Atp5me and Atp5pb and Gm6822 and Atp5pf and Atp5mc3) or (Nsf and 10476 and Atp5pb and Atp5me and Gm6822 and Gm10231 and Atp5pf and Atp5mf) or (Gm6822 and Atp5mc3 and Nsf and 10476 and Atp5pb and Atp5pf and Atp5mf and Atp5me) or (Gm6822 and Nsf and 10476 and Atp5mf and Atp5pf and Atp5mc3 and Atp5me and Atp5pb) or (Gm6822 and Gm10231 and Nsf and 10476 and Atp5mf and Atp5pb and Atp5pf and Atp5me) or (Atp5mc1 and Nsf and Atp5mf and 10476 and Atp5me and Atp5pb and Gm6822 and Atp5pf) or (Gm6822 and Nsf and 10476 and Atp5pb and Atp5pf and Atp5mf and Atp5me and Atp5mc1) or (Nsf and Atp5pf and Atp5pb and 10476 and Atp5me and Gm6822 and Atp5mf and Atp5mc3) or (Gm6822 and Atp5mc3 and Nsf and 10476 and Atp5pb and Atp5pf and Atp5mf and Atp5me) or (Nsf and Atp5pf and Atp5mf and Atp5pb and 10476 and Atp5me and Gm6822 and Atp5mc3) or (Gm6822 and Gm10231 and Nsf and 10476 and Atp5pf and Atp5mf and Atp5pb and Atp5me) or (Gm6822 and Nsf and Atp5mc1 and 10476 and Atp5pf and Atp5mf and Atp5me and Atp5pb) or (Nsf and 10476 and Atp5pb and Atp5pf and Atp5me and Atp5mc3 and Gm6822 and Atp5mf) or (Gm6822 and Nsf and 10476 and Gm10231 and Atp5pf and Atp5mf and Atp5me and Atp5pb) or (Gm6822 and Gm10231 and 10476 and Nsf and Atp5pb and Atp5mf and Atp5pf and Atp5me) or (Gm6822 and Nsf and 10476 and Gm10231 and Atp5pf and Atp5mf and Atp5me and Atp5pb) or (Gm6822 and Atp5mc3 and Nsf and 10476 and Atp5mf and Atp5pb and Atp5pf and Atp5me) or (Gm6822 and Nsf and 10476 and Atp5pf and Atp5mf and Atp5pb and Atp5me and Atp5mc1) or (Gm6822 and Atp5mc3 and Nsf and 10476 and Atp5mf and Atp5pf and Atp5me and Atp5pb) or (Nsf and Atp5mf and Atp5pb and 10476 and Atp5pf and Atp5me and Gm6822 and Gm10231) or (Gm6822 and Nsf and 10476 and Atp5mc1 and Atp5mf and Atp5pb and Atp5pf and Atp5me) or (Gm6822 and Gm10231 and Nsf and 10476 and Atp5pf and Atp5mf and Atp5pb and Atp5me) or (Nsf and Atp5pb and 10476 and Atp5pf and Atp5me and Atp5mc1 and Gm6822 and Atp5mf) or (Atp5mc3 and Nsf and Atp5mf and Atp5pb and 10476 and Atp5pf and Atp5me and Gm6822) or (Gm6822 and Nsf and 10476 and Atp5mf and Atp5pf and Atp5me and Atp5mc1 and Atp5pb) or (Gm6822 and Nsf and 10476 and Atp5mf and Atp5pf and Atp5mc3 and Atp5me and Atp5pb) or (Gm6822 and Nsf and 10476 and Atp5mf and Atp5pb and Gm10231 and Atp5pf and Atp5me) or (Nsf and Atp5mf and 10476 and Atp5pb and Atp5me and Atp5mc3 and Gm6822 and Atp5pf) or (Gm6822 and Nsf and 10476 and Atp5pb and Atp5pf and Atp5mf and Atp5me and Atp5mc1) or (Gm6822 and Nsf and 10476 and Atp5pf and Atp5pb and Atp5mf and Atp5me and Atp5mc1) or (Gm6822 and Nsf and 10476 and Atp5mf and Atp5pb and Atp5pf and Atp5me and Atp5mc3) or (Gm10231 and Nsf and 10476 and Atp5me and Atp5pb and Gm6822 and Atp5pf and Atp5mf) or (Gm6822 and Nsf and 10476 and Atp5mc1 and Atp5pb and Atp5mf and Atp5pf and Atp5me) or (Nsf and Atp5mf and Atp5pb and Atp5me and Gm6822 and 10476 and Gm10231 and Atp5pf) or (Gm6822 and Nsf and 10476 and Atp5mc1 and Atp5mf and Atp5pb and Atp5pf and Atp5me) or (Gm6822 and Nsf and 10476 and Atp5pb and Gm10231 and Atp5pf and Atp5mf and Atp5me) or (Gm10231 and Nsf and Atp5mf and 10476 and Atp5pb and Atp5me and Gm6822 and Atp5pf) or (Nsf and Atp5mf and 10476 and Atp5pb and Atp5me and Gm6822 and Atp5pf and Atp5mc3) or (Gm10231 and Nsf and Atp5mf and 10476 and Atp5me and Atp5pb and Gm6822 and Atp5pf) or (Gm6822 and Nsf and Atp5mc1 and Atp5mf and 10476 and Atp5pb and Atp5pf and Atp5me) or (Nsf and Atp5mf and 10476 and Atp5pf and Atp5me and Atp5pb and Gm6822 and Atp5mc3) or (Gm6822 and Nsf and Atp5mc1 and Atp5mf and 10476 and Atp5pb and Atp5pf and Atp5me) or (Gm6822 and Gm10231 and Nsf and 10476 and Atp5pb and Atp5mf and Atp5pf and Atp5me) or (Gm6822 and Nsf and 10476 and Atp5mc1 and Atp5mf and Atp5pf and Atp5me and Atp5pb) or (Gm6822 and Nsf and 10476 and Atp5pf and Atp5mf and Atp5pb and Atp5mc3 and Atp5me) or (Gm6822 and Nsf and 10476 and Atp5pf and Atp5mf and Atp5pb and Atp5me and Atp5mc3) or (Gm6822 and Gm10231 and Nsf and 10476 and Atp5mf and Atp5pb and Atp5pf and Atp5me) or (Gm6822 and Nsf and 10476 and Gm10231 and Atp5pb and Atp5pf and Atp5mf and Atp5me) or (Gm6822 and Nsf and 10476 and Atp5pb and Gm10231 and Atp5pf and Atp5mf and Atp5me) or (Nsf and Atp5mf and Atp5pb and 10476 and Atp5me and Gm6822 and Gm10231 and Atp5pf) or (Gm6822 and Nsf and 10476 and Atp5pb and Atp5pf and Atp5mf and Atp5me and Atp5mc3) or (Atp5mc3 and Nsf and Atp5pb and 10476 and Atp5me and Gm6822 and Atp5mf and Atp5pf) or (Gm6822 and Nsf and 10476 and Atp5mf and Gm10231 and Atp5pf and Atp5me and Atp5pb) or (Gm6822 and Nsf and Atp5mc1 and Atp5pf and Atp5mf and 10476 and Atp5me and Atp5pb) or (Atp5mc3 and Nsf and Atp5mf and 10476 and Atp5pb and Atp5me and Gm6822 and Atp5pf) or (Gm6822 and Nsf and 10476 and Atp5pf and Atp5mf and Atp5pb and Atp5mc3 and Atp5me) or (Atp5mc3 and Nsf and Atp5mf and 10476 and Atp5me and Atp5pb and Gm6822 and Atp5pf) or (Gm6822 and Nsf and 10476 and Atp5pf and Atp5mf and Atp5mc3 and Atp5me and Atp5pb) or (Gm10231 and Nsf and Atp5mf and Atp5pb and 10476 and Atp5pf and Atp5me and Gm6822) or (Gm6822 and Nsf and 10476 and Atp5mc1 and Atp5mf and Atp5pb and Atp5pf and Atp5me) or (Gm6822 and Gm10231 and Nsf and 10476 and Atp5pb and Atp5pf and Atp5mf and Atp5me) or (Nsf and Atp5pb and 10476 and Atp5me and Gm6822 and Atp5mc3 and Atp5mf and Atp5pf) or (Nsf and 10476 and Atp5pf and Atp5me and Atp5mc1 and Atp5pb and Gm6822 and Atp5mf) or (Nsf and Atp5pb and 10476 and Atp5pf and Atp5me and Atp5mc1 and Gm6822 and Atp5mf) or (Gm6822 and Nsf and Atp5mc1 and Atp5mf and Atp5pb and 10476 and Atp5pf and Atp5me) or (Nsf and Atp5pf and Atp5mf and Atp5pb and 10476 and Atp5me and Gm6822 and Gm10231) or (Gm6822 and Nsf and 10476 and Atp5pf and Atp5mf and Atp5me and Atp5mc3 and Atp5pb) or (Gm10231 and Nsf and Atp5mf and 10476 and Atp5pf and Atp5me and Atp5pb and Gm6822) or (Gm6822 and Nsf and 10476 and Atp5mf and Atp5pb and Atp5pf and Atp5me and Atp5mc1) or (Atp5mc3 and Nsf and Atp5pb and 10476 and Atp5me and Gm6822 and Atp5mf and Atp5pf) or (Atp5mc3 and Nsf and 10476 and Atp5pb and Atp5pf and Atp5me and Gm6822 and Atp5mf) or (Nsf and Atp5mf and 10476 and Atp5pb and Atp5me and Gm6822 and Gm10231 and Atp5pf) or (Nsf and Atp5mf and 10476 and Atp5pb and Atp5me and Gm6822 and Gm10231 and Atp5pf) or (Gm6822 and Nsf and 10476 and Atp5mc1 and Atp5mf and Atp5pb and Atp5pf and Atp5me) or (Gm6822 and Nsf and 10476 and Atp5mf and Atp5pb and Atp5pf and Atp5me and Atp5mc1) or (Gm6822 and Nsf and 10476 and Atp5mc1 and Atp5mf and Atp5pb and Atp5pf and Atp5me) or (Nsf and Atp5mf and 10476 and Atp5pb and Atp5pf and Atp5me and Gm6822 and Gm10231) or (Gm6822 and Nsf and 10476 and Atp5mf and Atp5pf and Atp5me and Atp5mc3 and Atp5pb) or (Gm6822 and Atp5mc3 and Nsf and 10476 and Atp5pf and Atp5mf and Atp5me and Atp5pb) or (Nsf and Atp5pf and Atp5mf and Atp5pb and 10476 and Atp5me and Atp5mc3 and Gm6822) or (Nsf and Atp5pb and 10476 and Atp5me and Gm6822 and Gm10231 and Atp5mf and Atp5pf) or (Nsf and 10476 and Atp5pb and Atp5me and Atp5mc3 and Gm6822 and Atp5pf and Atp5mf) or (Gm6822 and Nsf and 10476 and Atp5mf and Atp5pb and Atp5pf and Atp5me and Atp5mc1) or (Nsf and Atp5mf and Atp5pb and 10476 and Atp5pf and Atp5me and Gm6822 and Atp5mc3) or (Atp5mc3 and Nsf and Atp5pf and 10476 and Atp5me and Atp5pb and Gm6822 and Atp5mf) or (Gm6822 and Nsf and Atp5mc1 and Atp5pb and 10476 and Atp5pf and Atp5mf and Atp5me) or (Atp5mc3 and Nsf and Atp5pf and Atp5mf and Atp5pb and 10476 and Atp5me and Gm6822) or (Gm6822 and Nsf and Atp5pb and 10476 and Atp5pf and Atp5mc3 and Atp5mf and Atp5me) or (Gm10231 and Nsf and Atp5pf and 10476 and Atp5pb and Atp5me and Gm6822 and Atp5mf) or (Gm6822 and Nsf and 10476 and Atp5pf and Atp5mf and Atp5me and Atp5mc1 and Atp5pb) or (Gm6822 and Nsf and Atp5mc1 and 10476 and Atp5pb and Atp5pf and Atp5mf and Atp5me) or (Gm6822 and Nsf and 10476 and Atp5mf and Atp5pb and Atp5pf and Atp5mc3 and Atp5me) or (Gm6822 and Nsf and 10476 and Atp5mf and Atp5pb and Atp5pf and Atp5me and Atp5mc1) or (Gm6822 and Atp5mc3 and Nsf and 10476 and Atp5mf and Atp5pb and Atp5pf and Atp5me) or (Nsf and Atp5pf and Atp5pb and 10476 and Atp5me and Atp5mc3 and Gm6822 and Atp5mf) or (Gm6822 and Nsf and 10476 and Atp5mf and Gm10231 and Atp5pf and Atp5me and Atp5pb) or (Gm6822 and Nsf and 10476 and Atp5mf and Atp5pb and Gm10231 and Atp5pf and Atp5me) or (Atp5mc3 and Nsf and 10476 and Atp5pb and Atp5me and Gm6822 and Atp5mf and Atp5pf) or (Gm6822 and Nsf and 10476 and Atp5pf and Gm10231 and Atp5pb and Atp5mf and Atp5me) or (Gm6822 and Nsf and Atp5pb and 10476 and Atp5mf and Atp5pf and Atp5me and Atp5mc1) or (Gm6822 and Nsf and 10476 and Atp5pf and Atp5mf and Atp5pb and Atp5me and Atp5mc3) or (Gm10231 and Nsf and 10476 and Atp5pb and Atp5pf and Atp5me and Gm6822 and Atp5mf) or (Nsf and 10476 and Atp5me and Atp5mc1 and Atp5pb and Gm6822 and Atp5mf and Atp5pf) or (Gm6822 and Nsf and 10476 and Atp5pf and Atp5mf and Atp5me and Atp5mc1 and Atp5pb) or (Gm6822 and Gm10231 and Nsf and 10476 and Atp5mf and Atp5pf and Atp5me and Atp5pb) or (Gm6822 and Nsf and 10476 and Atp5mf and Atp5pf and Atp5me and Atp5mc3 and Atp5pb) or (Nsf and Atp5mf and 10476 and Atp5pb and Atp5pf and Atp5me and Atp5mc1 and Gm6822) or (Gm10231 and Nsf and Atp5pb and 10476 and Atp5me and Gm6822 and Atp5mf and Atp5pf) or (Gm6822 and Nsf and 10476 and Atp5mc1 and Atp5pf and Atp5pb and Atp5mf and Atp5me) or (Nsf and Atp5mf and 10476 and Atp5pb and Atp5me and Atp5mc3 and Gm6822 and Atp5pf) or (Nsf and Atp5pb and 10476 and Atp5pf and Atp5me and Gm6822 and Gm10231 and Atp5mf) or (Atp5mc3 and Nsf and Atp5mf and Atp5pb and 10476 and Atp5me and Gm6822 and Atp5pf) or (Atp5mc3 and Nsf and Atp5mf and 10476 and Atp5me and Atp5pb and Gm6822 and Atp5pf) or (Nsf and 10476 and Atp5pb and Atp5me and Gm6822 and Atp5mf and Atp5mc3 and Atp5pf) or (Gm6822 and Nsf and 10476 and Atp5pb and Atp5mf and Gm10231 and Atp5pf and Atp5me) or (Gm6822 and Nsf and 10476 and Atp5pf and Atp5pb and Atp5mf and Atp5me and Atp5mc1) or (Nsf and Atp5pb and 10476 and Atp5pf and Atp5me and Gm6822 and Atp5mf and Atp5mc3) or (Gm6822 and Nsf and 10476 and Atp5mf and Atp5mc3 and Atp5pf and Atp5me and Atp5pb) or (Gm6822 and Atp5mc3 and Nsf and 10476 and Atp5pf and Atp5pb and Atp5mf and Atp5me) or (Gm6822 and Nsf and Atp5mc1 and Atp5pf and Atp5mf and 10476 and Atp5pb and Atp5me) or (Gm6822 and Nsf and 10476 and Atp5mf and Atp5pb and Atp5pf and Atp5me and Atp5mc3) or (Atp5mc3 and Nsf and Atp5mf and 10476 and Atp5pb and Atp5me and Gm6822 and Atp5pf) or (Nsf and Atp5pf and Atp5mf and Atp5pb and 10476 and Atp5me and Atp5mc1 and Gm6822) or (Nsf and Atp5pb and 10476 and Atp5me and Gm6822 and Gm10231 and Atp5mf and Atp5pf) or (Gm6822 and Nsf and 10476 and Atp5mc1 and Atp5pb and Atp5pf and Atp5mf and Atp5me) or (Gm6822 and Nsf and 10476 and Atp5mf and Atp5pb and Atp5pf and Atp5mc3 and Atp5me) or (Gm6822 and Nsf and 10476 and Atp5mc1 and Atp5mf and Atp5pf and Atp5me and Atp5pb) or (Nsf and 10476 and Atp5pb and Atp5pf and Atp5me and Gm6822 and Gm10231 and Atp5mf) or (Nsf and Atp5pb and Atp5me and Atp5mc3 and Gm6822 and 10476 and Atp5mf and Atp5pf) or (Nsf and Atp5mf and 10476 and Atp5pb and Atp5me and Atp5mc1 and Gm6822 and Atp5pf) or (Gm10231 and Nsf and Atp5pf and Atp5mf and Atp5pb and 10476 and Atp5me and Gm6822) or (Nsf and Atp5mf

Subsystem: Oxidative Phosphorylation